Metabolic pathways - Drosophila erecta (part 4 of 9)
KEGG pathway der01100
Organism: Drosophila erecta (Eukaryotes > Animals > Insects > Diptera)
Genes are placed on KEGG's reference pathway by orthology. The organism may not use every step.

Molting hormone biosynthesis, insects, 2,22,25-trideoxyecdysone => ecdysone => 20-hydroxyecdysone (module M01013, complete in this genome)
Step 3: 2-Deoxyecdysone <=> Ecdysone (R08135, EC 1.14.-.-). Catalysed by ecdysteroid 2-hydroxylase: sad (6553985).
Step 4: Ecdysone <=> 20-Hydroxyecdysone. Ecdysone + Reduced acceptor + Oxygen <=> 20-Hydroxyecdysone + Acceptor + H2O (R02374, EC 1.14.99.22). Catalysed by ecdysone 20-monooxygenase: shd (6545923).

GDP-Man biosynthesis, Man => GDP-Man (module M01015, complete in this genome)
Step 1: D-Mannose <=> D-Mannose 6-phosphate. ATP + D-Mannose <=> ADP + D-Mannose 6-phosphate (R01326, EC 2.7.1.1). Catalysed by hexokinase: 6549026, Hex-A, Hex-t2, Hex-t1.
Step 2: D-Mannose 6-phosphate <=> D-Mannose 1-phosphate (R01818, EC 5.4.2.8). Catalysed by phosphomannomutase: Pmm2 (6545170).
Step 3: D-Mannose 1-phosphate <=> GDP-mannose. GTP + D-Mannose 1-phosphate <=> Diphosphate + GDP-mannose (R00885, EC 2.7.7.13). Catalysed by mannose-1-phosphate guanylyltransferase: Gmppa (6546592), Gmppb (6552095).

Polyamine biosynthesis, arginine => ornithine => putrescine (module M00134, complete in this genome)
Step 1: L-Arginine <=> L-Ornithine. L-Arginine + H2O <=> L-Ornithine + Urea (R00551, EC 3.5.3.1). Catalysed by arginase: arg (6555668).
Step 2: L-Ornithine <=> Putrescine. L-Ornithine <=> Putrescine + CO2 (R00670, EC 4.1.1.17). Catalysed by ornithine decarboxylase: Odc2 (6541337), Odc1 (6542049).

GABA biosynthesis, eukaryotes, putrescine => GABA (module M00135, complete in this genome)
Step 1: Putrescine <=> N-Acetylputrescine. Reaction R01156. No gene is listed for this step.
Step 2: N-Acetylputrescine <=> N4-Acetylaminobutanal. N-Acetylputrescine + H2O + Oxygen <=> N4-Acetylaminobutanal + Ammonia + Hydrogen peroxide (R04025, EC 1.4.3.4). Catalysed by monoamine oxidase: shps (6554943).
Step 3: N4-Acetylaminobutanal <=> 4-Acetamidobutanoate. N4-Acetylaminobutanal + NAD+ + H2O <=> 4-Acetamidobutanoate + NADH + H+ (R05050, EC 1.2.1.3). Catalysed by aldehyde dehydrogenase (NAD+): Aldh (6542130), 6555046; aldehyde dehydrogenase family 7 member A1: Aldh7A1 (6543557).
Step 4: 4-Acetamidobutanoate <=> 4-Aminobutanoate. Reaction R01987. No gene is listed for this step.

Glutathione biosynthesis, glutamate => glutathione (module M00118, complete in this genome)
Step 1: L-Glutamate <=> gamma-L-Glutamyl-L-cysteine. ATP + L-Glutamate + L-Cysteine <=> ADP + Orthophosphate + gamma-L-Glutamyl-L-cysteine (R00894, EC 6.3.2.2). Catalysed by glutamate---cysteine ligase catalytic subunit: Gclc (6550333); glutamate---cysteine ligase regulatory subunit: Gclm (6554886).
Step 2: gamma-L-Glutamyl-L-cysteine <=> Glutathione. ATP + gamma-L-Glutamyl-L-cysteine + Glycine <=> ADP + Orthophosphate + Glutathione (R00497, EC 6.3.2.3). Catalysed by glutathione synthase: Gss2 (6550216).

Sphingosine degradation (module M00100, complete in this genome)
Step 1: Sphingosine <=> Sphingosine 1-phosphate. Sphingosine + ATP <=> Sphingosine 1-phosphate + ADP (R01926, EC 2.7.1.91). Catalysed by sphingosine kinase: Sk2 (6546465), Sk1 (6551618).
Step 2: Sphingosine 1-phosphate <=> Ethanolamine phosphate. Sphingosine 1-phosphate <=> Ethanolamine phosphate + Hexadecenal (R06516, EC 4.1.2.27). Catalysed by sphinganine-1-phosphate aldolase: Sply (6548277).

Glycogen degradation, glycogen => glucose-6P (module M00855, complete in this genome)
Step 1: Starch <=> D-Glucose 1-phosphate. Starch + Orthophosphate <=> Amylose + D-Glucose 1-phosphate (R02111, EC 2.4.1.1). Catalysed by glycogen phosphorylase: 6541582; glycogen debranching enzyme: 6547862.
Step 2: D-Glucose 1-phosphate <=> D-Glucose 6-phosphate (R08639, EC 5.4.2.2). Catalysed by phosphoglucomutase: Pgm2a, Pgm1.

GDP-L-Fuc biosynthesis, GDP-Man => GDP-L-Fuc (module M01016, complete in this genome)
Step 1: GDP-mannose <=> GDP-4-dehydro-6-deoxy-D-mannose. GDP-mannose <=> GDP-4-dehydro-6-deoxy-D-mannose + H2O (R00888, EC 4.2.1.47). Catalysed by GDPmannose 4,6-dehydratase: Gmd (6540967).
Step 2: GDP-4-dehydro-6-deoxy-D-mannose <=> GDP-L-fucose. GDP-L-fucose + NADP+ <=> GDP-4-dehydro-6-deoxy-D-mannose + NADPH + H+ (R05692, EC 1.1.1.271). Catalysed by GDP-L-fucose synthase: Gmer (6547371).

GPI-anchor biosynthesis, core oligosaccharide (module M00065, partly present)
Step 1: 1-Phosphatidyl-D-myo-inositol <=> (GlcNAc)1 (Ino-P)1. UDP-N-acetyl-D-glucosamine + 1-Phosphatidyl-D-myo-inositol <=> UDP + G00143 (R05916, EC 2.4.1.198). Catalysed by phosphatidylinositol N-acetylglucosaminyltransferase subunit A: PIG-A (6546552); phosphatidylinositol N-acetylglucosaminyltransferase subunit H: PIG-H (6553575); phosphatidylinositol N-acetylglucosaminyltransferase subunit C: PIG-C (6546043); phosphatidylinositol N-acetylglucosaminyltransferase subunit Q: PIG-Q (6550486); phosphatidylinositol N-acetylglucosaminyltransferase subunit P: PIG-P (113563732); dolichol phosphate-mannose biosynthesis regulatory protein: Dpm2 (6546045).
Step 2: (GlcNAc)1 (Ino-P)1 <=> (GlcN)1 (Ino-P)1. G00143 + H2O <=> G00144 + Acetate (R05917, EC 3.5.1.89). Catalysed by N-acetylglucosaminylphosphatidylinositol deacetylase: PIG-L (6553944).
Step 3: (GlcN)1 (Ino-P)1 <=> (GlcN)1 (Ino(acyl)-P)1. G00144 + Palmitoyl-CoA <=> G00145 + CoA (R05918, EC 2.3.-.-). Catalysed by glucosaminylphosphatidylinositol acyltransferase: PIG-Wa (6542731), PIG-Wb (6545852).
Step 4: (GlcN)1 (Ino(acyl)-P)1 <=> (GlcN)1 (Ino(acyl)-P)1 (Man)1. Dolichyl phosphate D-mannose + G00145 <=> Dolichyl phosphate + G00146 (R05919, EC 2.4.1.-). Catalysed by GPI mannosyltransferase 1 subunit M: PIG-M (6548179); GPI mannosyltransferase 1 subunit X: PIG-X (6543216).
Step 5: (GlcN)1 (Ino(acyl)-P)1 (Man)1 <=> (GlcN)1 (Ino(acyl)-P)1 (Man)2. G00146 + Dolichyl phosphate D-mannose <=> G13128 + Dolichyl phosphate (R12350, EC 2.4.1.-). Catalysed by GPI mannosyltransferase 2: PIG-V (6547955).
Step 6: (GlcN)1 (Ino(acyl)-P)1 (Man)2 <=> (GlcN)1 (Ino(acyl)-P)1 (Man)2 (EtN)1 (P)1. G13128 + Phosphatidylethanolamine <=> G00148 + 1,2-Diacyl-sn-glycerol (R12351, EC 2.7.-.-). Catalysed by GPI ethanolamine phosphate transferase 1: PIG-N (6542184).
Step 7: (GlcN)1 (Ino(acyl)-P)1 (Man)2 (EtN)1 (P)1 <=> (GlcN)1 (Ino(acyl)-P)1 (Man)3 (EtN)1 (P)1. Dolichyl phosphate D-mannose + G00148 <=> Dolichyl phosphate + G00149 (R05922, EC 2.4.1.-). Catalysed by GPI mannosyltransferase 3: PIG-B (6546383).
Step 8: (GlcN)1 (Ino(acyl)-P)1 (Man)3 (EtN)1 (P)1 <=> (GlcN)1 (Ino(acyl)-P)1 (Man)3 (EtN)2 (P)2. Phosphatidylethanolamine + G00149 <=> 1,2-Diacyl-sn-glycerol + G13044 (R08107, EC 2.7.-.-). Catalysed by GPI ethanolamine phosphate transferase 2/3 subunit F: PIG-F (6545347); GPI ethanolamine phosphate transferase 3 subunit O: PIG-O (6547156).
Step 9: (GlcN)1 (Ino(acyl)-P)1 (Man)3 (EtN)2 (P)2 <=> (GlcN)1 (Ino(acyl)-P)1 (Man)3 (EtN)3 (P)3. Phosphatidylethanolamine + G13044 <=> 1,2-Diacyl-sn-glycerol + G13152 (R12702, EC 2.7.-.-). Catalysed by GPI ethanolamine phosphate transferase 2/3 subunit F: PIG-F; ethanolamine phosphate transferase 2 subunit G: PIG-G (6543353).

Photorespiration (module M00532, partly present)
Step 1: D-Ribulose 1,5-bisphosphate <=> 2-Phosphoglycolate + 3-Phospho-D-glycerate. Reaction R03140. No gene is listed for this step.
Step 2: 2-Phosphoglycolate <=> Glycolate. 2-Phosphoglycolate + H2O <=> Glycolate + Orthophosphate (R01334, EC 3.1.3.18). Catalysed by phosphoglycolate phosphatase: 6546360, 6546369, 6548083.
Step 3: Glycolate + Oxygen <=> Glyoxylate + Hydrogen peroxide (R00475, EC 1.1.3.15). Catalysed by (S)-2-hydroxy-acid oxidase: Hao (113563682).
Step 4: Hydrogen peroxide => Oxygen. 2 Hydrogen peroxide <=> Oxygen + 2 H2O (R00009, EC 1.11.1.6). Catalysed by catalase: 6543197, 6546065.
Step 5: From the product of step 3: Glyoxylate + L-Glutamate <=> 2-Oxoglutarate + Glycine. Glycine + 2-Oxoglutarate <=> Glyoxylate + L-Glutamate (R00372, EC 2.6.1.44). Catalysed by alanine-glyoxylate transaminase / (R)-3-amino-2-methylpropionate-pyruvate transaminase: 6544107; alanine-glyoxylate transaminase / serine-glyoxylate transaminase / serine-pyruvate transaminase: Agxt (6551540).
* Alternative to step 5: Glyoxylate <=> Glycine. L-Alanine + Glyoxylate <=> Pyruvate + Glycine (R00369, EC 2.6.1.44). Catalysed by alanine-glyoxylate transaminase / (R)-3-amino-2-methylpropionate-pyruvate transaminase: 6544107; alanine-glyoxylate transaminase / serine-glyoxylate transaminase / serine-pyruvate transaminase: Agxt.
Step 6: Glycine <=> L-Serine. Reaction R00945 (Shmt), as in step 1 of module M00141.
Step 7: L-Serine + Glyoxylate <=> Hydroxypyruvate + Glycine (R00588, EC 2.6.1.45). Catalysed by alanine-glyoxylate transaminase / serine-glyoxylate transaminase / serine-pyruvate transaminase: Agxt.
Step 8: Hydroxypyruvate <=> D-Glycerate. D-Glycerate + NAD+ <=> Hydroxypyruvate + NADH + H+ (R01388, EC 1.1.1.81). Catalysed by glyoxylate/hydroxypyruvate reductase: 6548261, 6548748, 6548749, 6552740. Alternatively: D-Glycerate + NADP+ <=> Hydroxypyruvate + NADPH + H+ (R01392, EC 1.1.1.79, 1.1.1.81). Catalysed by glyoxylate/hydroxypyruvate reductase: 6548261, 6548748, 6548749, 6552740.
Step 9: D-Glycerate <=> 3-Phospho-D-glycerate. Reaction R01514. No gene is listed for this step.
Step 10: From the product of step 7: Glycine <=> Ammonia. Reaction R01221 (6552053, 6546358, 6542093, ppl), as in step 4 of module M00621.

Tetrahydrofolate biosynthesis, GTP => THF (module M00126, partly present)
Step 1: GTP <=> Formamidopyrimidine nucleoside triphosphate. Reaction R00428 (Pu), as in step 1 of module M00842.
Step 2: Formamidopyrimidine nucleoside triphosphate <=> 2,5-Diaminopyrimidine nucleoside triphosphate. Reaction R05046 (Pu), as in step 2 of module M00842.
Step 3: 2,5-Diaminopyrimidine nucleoside triphosphate <=> 2,5-Diamino-6-(5'-triphosphoryl-3',4'-trihydroxy-2'-oxopentyl)-amino-4-oxopyrimidine. Reaction R05048 (Pu), as in step 3 of module M00842.
Step 4: 2,5-Diamino-6-(5'-triphosphoryl-3',4'-trihydroxy-2'-oxopentyl)-amino-4-oxopyrimidine <=> 7,8-Dihydroneopterin 3'-triphosphate. Reaction R04639 (Pu), as in step 4 of module M00842.
Step 5: 7,8-Dihydroneopterin 3'-triphosphate <=> Dihydroneopterin phosphate. Reaction R04638. No gene is listed for this step.
Step 6: Dihydroneopterin phosphate <=> 7,8-Dihydroneopterin. Reaction R04621. No gene is listed for this step.
* Alternative to steps 5-6: 7,8-Dihydroneopterin 3'-triphosphate <=> 7,8-Dihydroneopterin. 7,8-Dihydroneopterin 3'-triphosphate + 3 H2O <=> 7,8-Dihydroneopterin + 3 Orthophosphate (R04620, EC 3.1.3.1). Catalysed by alkaline phosphatase: Alp6 (6543302), Alp1 (6543541), Alp10 (6544665), Alp9 (6544666), Alp7 (6548080), 6548081, 6548082, Alp12 (6549486), Alp11 (6550661), 6551870, Alp13 (6552156), Alp5 (6553482), Alp4 (6554920).
Step 7: 7,8-Dihydroneopterin <=> 6-(Hydroxymethyl)-7,8-dihydropterin. Reaction R03504. No gene is listed for this step.
Step 8: 6-(Hydroxymethyl)-7,8-dihydropterin <=> 6-Hydroxymethyl-7,8-dihydropterin diphosphate. Reaction R03503. No gene is listed for this step.
Step 9: From the product of step 7: 6-(Hydroxymethyl)-7,8-dihydropterin <=> Dihydropteroate. Reaction R03066. No gene is listed for this step.
Step 10: From the product of step 8: 6-Hydroxymethyl-7,8-dihydropterin diphosphate <=> Dihydropteroate. Reaction R03067. No gene is listed for this step.
Step 11: Dihydropteroate <=> Dihydrofolate. ATP + Dihydropteroate + L-Glutamate <=> ADP + Orthophosphate + Dihydrofolate (R02237, EC 6.3.2.17). Catalysed by folylpolyglutamate synthase: Fpgs2 (6542514), Fpgs1 (6551147).
Step 12: Dihydrofolate <=> Tetrahydrofolate. Tetrahydrofolate + NAD+ <=> Dihydrofolate + NADH + H+ (R00936, EC 1.5.1.3). Catalysed by dihydrofolate reductase: Dhfr (6553240). Alternatively: Tetrahydrofolate + NADP+ <=> Dihydrofolate + NADPH + H+ (R00939, EC 1.5.1.3). Catalysed by dihydrofolate reductase: Dhfr.

Lysine degradation, lysine => saccharopine => acetoacetyl-CoA (module M00032, partly present)
Step 1: L-Lysine <=> N6-(L-1,3-Dicarboxypropyl)-L-lysine. N6-(L-1,3-Dicarboxypropyl)-L-lysine + NADP+ + H2O <=> L-Lysine + 2-Oxoglutarate + NADPH + H+ (R00716, EC 1.5.1.8). Catalysed by alpha-aminoadipic semialdehyde synthase: LKRSDH (6542219).
Step 2: N6-(L-1,3-Dicarboxypropyl)-L-lysine <=> L-2-Aminoadipate 6-semialdehyde. N6-(L-1,3-Dicarboxypropyl)-L-lysine + NAD+ + H2O <=> L-Glutamate + L-2-Aminoadipate 6-semialdehyde + NADH + H+ (R02313, EC 1.5.1.9). Catalysed by alpha-aminoadipic semialdehyde synthase: LKRSDH.
Step 3: L-2-Aminoadipate 6-semialdehyde <=> L-2-Aminoadipate. L-2-Aminoadipate 6-semialdehyde + NAD+ + H2O <=> L-2-Aminoadipate + NADH + H+ (R03102, EC 1.2.1.31). Catalysed by aldehyde dehydrogenase family 7 member A1: Aldh7A1. Alternatively: L-2-Aminoadipate 6-semialdehyde + NADP+ + H2O <=> L-2-Aminoadipate + NADPH + H+ (R03103, EC 1.2.1.31). Catalysed by aldehyde dehydrogenase family 7 member A1: Aldh7A1.
Step 4: L-2-Aminoadipate <=> 2-Oxoadipate. Reaction R01939. No gene is listed for this step.
Step 5: 2-Oxoadipate + Enzyme N6-(lipoyl)lysine => [Dihydrolipoyllysine-residue succinyltransferase] S-glutaryldihydrolipoyllysine. 2-Oxoadipate + Enzyme N6-(lipoyl)lysine <=> [Dihydrolipoyllysine-residue succinyltransferase] S-glutaryldihydrolipoyllysine + CO2 (R01940, EC 1.2.4.-). Catalysed by 2-oxoadipate dehydrogenase E1 component: 6554810. Alternatively: 2-Oxoadipate + Thiamin diphosphate <=> 4-Carboxy-1-hydroxybutyryl-ThPP + CO2 (R13166, EC 1.2.4.-). Catalysed by 2-oxoadipate dehydrogenase E1 component: 6554810. Then: 4-Carboxy-1-hydroxybutyryl-ThPP + Enzyme N6-(lipoyl)lysine <=> [Dihydrolipoyllysine-residue succinyltransferase] S-glutaryldihydrolipoyllysine + Thiamin diphosphate (R13167, EC 1.2.4.-). Catalysed by 2-oxoadipate dehydrogenase E1 component: 6554810.
Step 6: [Dihydrolipoyllysine-residue succinyltransferase] S-glutaryldihydrolipoyllysine => Glutaryl-CoA. Glutaryl-CoA + Enzyme N6-(dihydrolipoyl)lysine <=> CoA + [Dihydrolipoyllysine-residue succinyltransferase] S-glutaryldihydrolipoyllysine (R02571, EC 2.3.1.61). Catalysed by 2-oxoglutarate dehydrogenase E2 component (dihydrolipoamide succinyltransferase): 6551808.
* Alternative to steps 5-6: 2-Oxoadipate <=> Glutaryl-CoA. 2-Oxoadipate + CoA + NAD+ <=> Glutaryl-CoA + CO2 + NADH + H+ (R01933, EC 1.2.1.-). Catalysed by dihydrolipoyl dehydrogenase: 6546358; 2-oxoglutarate dehydrogenase E2 component (dihydrolipoamide succinyltransferase): 6551808; 2-oxoadipate dehydrogenase E1 component: 6554810.
Step 7: New starting compound: Enzyme N6-(dihydrolipoyl)lysine <=> Enzyme N6-(lipoyl)lysine. Reaction R07618 (6546358), as in step 6 of module M00009.
Step 8: From the product of step 6: Glutaryl-CoA <=> Crotonoyl-CoA. Glutaryl-CoA + Electron-transferring flavoprotein <=> Crotonoyl-CoA + Reduced electron-transferring flavoprotein + CO2 (R02488, EC 1.3.8.6). Catalysed by glutaryl-CoA dehydrogenase: 6540908.
Step 9: Crotonoyl-CoA <=> (S)-3-Hydroxybutanoyl-CoA. Reaction R03026 (Echs1, Mtpalpha), as in step 26 of module M00087.
Step 10: (S)-3-Hydroxybutanoyl-CoA <=> Acetoacetyl-CoA. Reaction R01975. No gene is listed for this step.

Heparan sulfate degradation (module M00078, partly present)
Step 1: Heparan sulfate <=> (GlcA)2 (GlcN)1 (GlcNAc)1 (LIdoA)1 (S)4. Reaction R07811. No gene is listed for this step.
Step 2: (GlcA)2 (GlcN)1 (GlcNAc)1 (LIdoA)1 (S)4 <=> (GlcA)2 (GlcN)1 (GlcNAc)1 (LIdoA)1 (S)3. G13034 + H2O <=> G13035 + Sulfate (R07812, EC 3.1.6.13). Catalysed by iduronate 2-sulfatase: Ids (6546473).
Step 3: (GlcA)2 (GlcN)1 (GlcNAc)1 (LIdoA)1 (S)3 <=> (GlcA)2 (GlcN)1 (GlcNAc)1 (S)3. G13035 + H2O <=> G13036 + L-Iduronic acid (R07813, EC 3.2.1.76). Catalysed by L-iduronidase: 6543228.
Step 4: (GlcA)2 (GlcN)1 (GlcNAc)1 (S)3 <=> (GlcA)2 (GlcN)1 (GlcNAc)1 (S)2. G13036 + H2O <=> G13037 + Sulfate (R07814, EC 3.10.1.1). Catalysed by N-sulfoglucosamine sulfohydrolase: Sgsh (6553879).
Step 5: (GlcA)2 (GlcN)1 (GlcNAc)1 (S)2 <=> (GlcA)2 (GlcNAc)2 (S)2. Acetyl-CoA + G13037 <=> CoA + G13038 (R07815, EC 2.3.1.78). Catalysed by heparan-alpha-glucosaminide N-acetyltransferase: Hgsnat (6551198).
Step 6: (GlcA)2 (GlcNAc)2 (S)2 <=> (GlcA)2 (GlcNAc)1 (S)2. G13038 + H2O <=> G13039 + N-Acetyl-D-glucosamine (R07816, EC 3.2.1.50). Catalysed by alpha-N-acetylglucosaminidase: Naglu (6540720).
Step 7: (GlcA)2 (GlcNAc)1 (S)2 <=> (GlcA)2 (GlcNAc)1 (S)1. Reaction R07817. No gene is listed for this step.
Step 8: (GlcA)2 (GlcNAc)1 (S)1 <=> (GlcA)1 (GlcNAc)1 (S)1. G13040 + H2O <=> G09660 + D-Glucuronate (R07818, EC 3.2.1.31). Catalysed by beta-glucuronidase: 6547291, 6555315.
Step 9: (GlcA)1 (GlcNAc)1 (S)1 <=> (GlcA)1 (GlcNAc)1. G09660 + H2O <=> G02632 + Sulfate (R07819, EC 3.1.6.14). Catalysed by N-acetylglucosamine-6-sulfatase: 6549483.

De novo pyrimidine biosynthesis, glutamine (+ PRPP) => UMP (module M00051, partly present)
Step 1: L-Glutamine <=> Carbamoyl phosphate. 2 ATP + L-Glutamine + HCO3- + H2O <=> 2 ADP + Orthophosphate + L-Glutamate + Carbamoyl phosphate (R00575, EC 6.3.5.5). Catalysed by carbamoyl-phosphate synthase / aspartate carbamoyltransferase / dihydroorotase: rudimentary (6550003).
Step 2: Carbamoyl phosphate <=> N-Carbamoyl-L-aspartate. Carbamoyl phosphate + L-Aspartate <=> Orthophosphate + N-Carbamoyl-L-aspartate (R01397, EC 2.1.3.2). Catalysed by carbamoyl-phosphate synthase / aspartate carbamoyltransferase / dihydroorotase: rudimentary.
Step 3: N-Carbamoyl-L-aspartate <=> (S)-Dihydroorotate. (S)-Dihydroorotate + H2O <=> N-Carbamoyl-L-aspartate (R01993, EC 3.5.2.3). Catalysed by carbamoyl-phosphate synthase / aspartate carbamoyltransferase / dihydroorotase: rudimentary.
Step 4: (S)-Dihydroorotate <=> Orotate. (S)-Dihydroorotate + Quinone <=> Orotate + Hydroquinone (R01868, EC 1.3.5.2). Catalysed by dihydroorotate dehydrogenase: Dhod (6552516).
Step 5: Orotate + 5-Phospho-alpha-D-ribose 1-diphosphate <=> Orotidine 5'-phosphate. Orotidine 5'-phosphate + Diphosphate <=> Orotate + 5-Phospho-alpha-D-ribose 1-diphosphate (R01870, EC 2.4.2.10). Catalysed by uridine monophosphate synthetase: r-l (6553514).
Step 6: Orotidine 5'-phosphate <=> UMP. Orotidine 5'-phosphate <=> UMP + CO2 (R00965, EC 4.1.1.23). Catalysed by uridine monophosphate synthetase: r-l.

beta-Oxidation, peroxisome, tri/dihydroxycholestanoyl-CoA => choloyl/chenodeoxycholoyl-CoA (module M00862, partly present)
Step 1: (25S)-3alpha,7alpha,12alpha-Trihydroxy-5beta-cholestan-26-oyl-CoA <=> (24E)-3alpha,7alpha,12alpha-Trihydroxy-5beta-cholest-24-enoyl-CoA. Reaction R08735. No gene is listed for this step.
Step 2: (24E)-3alpha,7alpha,12alpha-Trihydroxy-5beta-cholest-24-enoyl-CoA <=> (24R,25R)-3alpha,7alpha,12alpha,24-Tetrahydroxy-5beta-cholestanoyl-CoA. (24R,25R)-3alpha,7alpha,12alpha,24-Tetrahydroxy-5beta-cholestanoyl-CoA <=> (24E)-3alpha,7alpha,12alpha-Trihydroxy-5beta-cholest-24-enoyl-CoA + H2O (R04813, EC 4.2.1.107). Catalysed by (3R)-3-hydroxyacyl-CoA dehydrogenase / 3a,7a,12a-trihydroxy-5b-cholest-24-enoyl-CoA hydratase / enoyl-CoA hydratase 2: Mfe2.
Step 3: (24R,25R)-3alpha,7alpha,12alpha,24-Tetrahydroxy-5beta-cholestanoyl-CoA <=> 3alpha,7alpha,12alpha-Trihydroxy-5beta-24-oxocholestanoyl-CoA. (24R,25R)-3alpha,7alpha,12alpha,24-Tetrahydroxy-5beta-cholestanoyl-CoA + NAD+ <=> 3alpha,7alpha,12alpha-Trihydroxy-5beta-24-oxocholestanoyl-CoA + NADH + H+ (R04812, EC 1.1.1.-). Catalysed by (3R)-3-hydroxyacyl-CoA dehydrogenase / 3a,7a,12a-trihydroxy-5b-cholest-24-enoyl-CoA hydratase / enoyl-CoA hydratase 2: Mfe2.
Step 4: 3alpha,7alpha,12alpha-Trihydroxy-5beta-24-oxocholestanoyl-CoA <=> Choloyl-CoA. Propanoyl-CoA + Choloyl-CoA <=> CoA + 3alpha,7alpha,12alpha-Trihydroxy-5beta-24-oxocholestanoyl-CoA (R03719, EC 2.3.1.176). Catalysed by sterol carrier protein 2: ScpX, 6549265.
Step 5: New starting compound: (25S)-3alpha,7alpha-Dihydroxy-5beta-cholestanoyl-CoA <=> (24E)-3alpha,7alpha-Dihydroxy-5beta-cholest-24-enoyl-CoA. Reaction R08740. No gene is listed for this step.
Step 6: (24E)-3alpha,7alpha-Dihydroxy-5beta-cholest-24-enoyl-CoA <=> (24R,25R)-3alpha,7alpha,24-Trihydroxy-5beta-cholestanoyl-CoA. (24E)-3alpha,7alpha-Dihydroxy-5beta-cholest-24-enoyl-CoA + H2O <=> (24R,25R)-3alpha,7alpha,24-Trihydroxy-5beta-cholestanoyl-CoA (R04809, EC 4.2.1.107). Catalysed by (3R)-3-hydroxyacyl-CoA dehydrogenase / 3a,7a,12a-trihydroxy-5b-cholest-24-enoyl-CoA hydratase / enoyl-CoA hydratase 2: Mfe2.
Step 7: (24R,25R)-3alpha,7alpha,24-Trihydroxy-5beta-cholestanoyl-CoA <=> 3alpha,7alpha-Dihydroxy-5beta-24-oxocholestanoyl-CoA. (24R,25R)-3alpha,7alpha,24-Trihydroxy-5beta-cholestanoyl-CoA + NAD+ <=> 3alpha,7alpha-Dihydroxy-5beta-24-oxocholestanoyl-CoA + NADH + H+ (R04810, EC 1.1.1.-). Catalysed by (3R)-3-hydroxyacyl-CoA dehydrogenase / 3a,7a,12a-trihydroxy-5b-cholest-24-enoyl-CoA hydratase / enoyl-CoA hydratase 2: Mfe2.
Step 8: 3alpha,7alpha-Dihydroxy-5beta-24-oxocholestanoyl-CoA <=> Chenodeoxycholoyl-CoA. Propanoyl-CoA + Chenodeoxycholoyl-CoA <=> CoA + 3alpha,7alpha-Dihydroxy-5beta-24-oxocholestanoyl-CoA (R04811, EC 2.3.1.176). Catalysed by sterol carrier protein 2: ScpX, 6549265.

Heme biosynthesis, bacteria, glutamyl-tRNA => coproporphyrin III => heme (module M00926, partly present)
Step 1: L-Glutamyl-tRNA(Glu) <=> (S)-4-Amino-5-oxopentanoate. Reaction R04109. No gene is listed for this step.
Step 2: (S)-4-Amino-5-oxopentanoate <=> 5-Aminolevulinate. Reaction R02272. No gene is listed for this step.
Step 3: 5-Aminolevulinate <=> Porphobilinogen. Reaction R00036 (6545023), as in step 2 of module M00868.
Step 4: Porphobilinogen <=> Hydroxymethylbilane. Reaction R00084 (l(3)02640), as in step 3 of module M00868.
Step 5: Hydroxymethylbilane <=> Uroporphyrinogen III. Reaction R03165 (Uros1, Uros2), as in step 4 of module M00868.
Step 6: Uroporphyrinogen III <=> Coproporphyrinogen III. Reaction R03197 (Urod), as in step 5 of module M00868.
Step 7: Coproporphyrinogen III <=> Coproporphyrin III. Coproporphyrinogen III + 3 Oxygen <=> Coproporphyrin III + 3 Hydrogen peroxide (R04178, EC 1.3.3.15). Catalysed by protoporphyrinogen/coproporphyrinogen III oxidase: Ppox.
Step 8: Coproporphyrin III <=> Fe-coproporphyrin III. Fe-coproporphyrin III + 2 H+ <=> Coproporphyrin III + Fe2+ (R11329, EC 4.99.1.9). Catalysed by protoporphyrin/coproporphyrin ferrochelatase: FeCH.
Step 9: Fe-coproporphyrin III <=> Heme. Reaction R11522. No gene is listed for this step.

Purine degradation, xanthine => urea (module M00546, partly present)
Step 1: Xanthine <=> Urate. Reaction R02103 (AOX4, AOX1, AOX2, AOX3, ry), as in step 7 of module M00958. Alternatively: Reaction R02107 (AOX4, AOX1, AOX2, AOX3, ry), as in step 7 of module M00958.
Step 2: Urate <=> 5-Hydroxyisourate. Urate + Oxygen + H2O <=> 5-Hydroxyisourate + Hydrogen peroxide (R02106, EC 1.7.3.3). Catalysed by urate oxidase: Uro (6541683).
Step 3: 5-Hydroxyisourate <=> 5-Hydroxy-2-oxo-4-ureido-2,5-dihydro-1H-imidazole-5-carboxylate. 5-Hydroxyisourate + H2O <=> 5-Hydroxy-2-oxo-4-ureido-2,5-dihydro-1H-imidazole-5-carboxylate (R06601, EC 3.5.2.17). Catalysed by 5-hydroxyisourate hydrolase: 6547209.
Step 4: 5-Hydroxy-2-oxo-4-ureido-2,5-dihydro-1H-imidazole-5-carboxylate <=> (S)-Allantoin. Reaction R06604. No gene is listed for this step.
Step 5: (S)-Allantoin <=> Allantoate. (S)-Allantoin + H2O <=> Allantoate (R02425, EC 3.5.2.5). Catalysed by allantoinase: 6550115.
Step 6: Allantoate <=> Urea. Reaction R02422. No gene is listed for this step.

N-glycan biosynthesis, complex type (module M00075, partly present)
Step 1: (GlcNAc)3 (Man)5 (Asn)1 <=> (GlcNAc)3 (Man)3 (Asn)1. G00013 + 2 H2O <=> G00014 + 2 alpha-D-Mannose (R05984, EC 3.2.1.114). Catalysed by alpha-mannosidase II: alpha-Man-IIa (6552301).
Step 2: (GlcNAc)3 (Man)3 (Asn)1 <=> (GlcNAc)4 (Man)3 (Asn)1. UDP-N-acetyl-D-glucosamine + G00014 <=> UDP + G00015 (R05985, EC 2.4.1.143). Catalysed by alpha-1,6-mannosyl-glycoprotein beta-1,2-N-acetylglucosaminyltransferase: Mgat2 (6554185).
Step 3: (GlcNAc)4 (Man)3 (Asn)1 <=> (GlcNAc)5 (Man)3 (Asn)1. UDP-N-acetyl-D-glucosamine + G00015 <=> UDP + G00019 (R05986, EC 2.4.1.144). Catalysed by beta-1,4-mannosyl-glycoprotein beta-1,4-N-acetylglucosaminyltransferase: 6543130.
Step 4: From the product of step 2: (GlcNAc)4 (Man)3 (Asn)1 <=> (GlcNAc)5 (Man)3 (Asn)1. UDP-N-acetyl-D-glucosamine + G00015 <=> UDP + G00020 (R05987, EC 2.4.1.145). Catalysed by alpha-1,3-mannosylglycoprotein beta-1,4-N-acetylglucosaminyltransferase A/B: Mgat4b (6544749), Mgat4a (6545746).
Step 5: (GlcNAc)5 (Man)3 (Asn)1 <=> (GlcNAc)6 (Man)3 (Asn)1. Reaction R05991. No gene is listed for this step.
Step 6: (GlcNAc)6 (Man)3 (Asn)1 <=> (GlcNAc)7 (Man)3 (Asn)1. Reaction R05992. No gene is listed for this step.
Step 7: From the product of step 2: (GlcNAc)4 (Man)3 (Asn)1 <=> Core fucose. GDP-L-fucose + G00015 <=> GDP + Core fucose (R05988, EC 2.4.1.68). Catalysed by glycoprotein 6-alpha-L-fucosyltransferase: FucT6 (6551324).
Step 8: Core fucose <=> (Gal)2 (GlcNAc)4 (LFuc)1 (Man)3 (Asn)1. Reaction R05989. No gene is listed for this step.
Step 9: (Gal)2 (GlcNAc)4 (LFuc)1 (Man)3 (Asn)1 <=> DS 3. Reaction R05990. No gene is listed for this step.

NAD biosynthesis, tryptophan => quinolinate => NAD (module M00912, partly present)
Step 1: L-Tryptophan <=> L-Formylkynurenine. L-Tryptophan + Oxygen <=> L-Formylkynurenine (R00678, EC 1.13.11.11). Catalysed by tryptophan 2,3-dioxygenase: vermilion (6551492).
Step 2: L-Formylkynurenine <=> L-Kynurenine. L-Formylkynurenine + H2O <=> Formate + L-Kynurenine (R01959, EC 3.5.1.9). Catalysed by arylformamidase: 6540930.
Step 3: L-Kynurenine <=> 3-Hydroxy-L-kynurenine. L-Kynurenine + Oxygen + NADPH + H+ <=> 3-Hydroxy-L-kynurenine + NADP+ + H2O (R01960, EC 1.14.13.9). Catalysed by kynurenine 3-monooxygenase: cn (6542000).
Step 4: 3-Hydroxy-L-kynurenine <=> 3-Hydroxyanthranilate. Reaction R02668. No gene is listed for this step.
Step 5: 3-Hydroxyanthranilate <=> 2-Amino-3-carboxymuconate semialdehyde. Reaction R02665. No gene is listed for this step.
Step 6: 2-Amino-3-carboxymuconate semialdehyde <=> Quinolinate. Quinolinate + H2O <=> 2-Amino-3-carboxymuconate semialdehyde (R04293). Non-enzymatic.
Step 7: Quinolinate <=> Nicotinate D-ribonucleotide. Reaction R03348. No gene is listed for this step.
Step 8: Nicotinate D-ribonucleotide <=> Deamino-NAD+. ATP + Nicotinate D-ribonucleotide <=> Diphosphate + Deamino-NAD+ (R03005, EC 2.7.7.1, 2.7.7.18). Catalysed by nicotinamide mononucleotide adenylyltransferase: Nmnat (6554269).
Step 9: Deamino-NAD+ <=> NAD+. ATP + Deamino-NAD+ + L-Glutamine + H2O <=> AMP + Diphosphate + NAD+ + L-Glutamate (R00257, EC 6.3.5.1). Catalysed by NAD+ synthase (glutamine-hydrolysing): Nadsyn (6551128).

Juvenile hormone biosynthesis, insects, farnesyl-PP => juvenile hormone III (module M01047, partly present)
Step 1: trans,trans-Farnesyl diphosphate <=> (2E,6E)-Farnesol. trans,trans-Farnesyl diphosphate + 2 H2O <=> (2E,6E)-Farnesol + 2 Orthophosphate (R08144, EC 3.1.3.-). Catalysed by farnesyl diphosphate phosphatase: 6551165, 6551166, 6551225.
Step 2: (2E,6E)-Farnesol <=> 2-trans,6-trans-Farnesal. (2E,6E)-Farnesol + NADP+ <=> 2-trans,6-trans-Farnesal + NADPH + H+ (R03264, EC 1.1.1.216). Catalysed by NADP+-dependent farnesol dehydrogenase: 6543477, 6545569, 6549862, 6549973, 6549974, 6551346, 6551694, 6553336.
Step 3: 2-trans,6-trans-Farnesal <=> Farnesoic acid. 2-trans,6-trans-Farnesal + NAD+ + H2O <=> Farnesoic acid + NADH + H+ (R08146, EC 1.2.1.3). Catalysed by aldehyde dehydrogenase (NAD+): Aldh, 6555046.
Step 4: Farnesoic acid <=> Methyl farnesoate. Farnesoic acid + S-Adenosyl-L-methionine <=> Methyl farnesoate + S-Adenosyl-L-homocysteine (R08147, EC 2.1.1.325). Catalysed by juvenile hormone-III synthase: jhamt (6547578).
Step 5: Methyl farnesoate <=> Juvenile hormone III. Reaction R08148. No gene is listed for this step.
Step 6: From the product of step 3: Farnesoic acid <=> Juvenile hormone III acid. Reaction R10925. No gene is listed for this step.
Step 7: Juvenile hormone III acid <=> Juvenile hormone III. Juvenile hormone III acid + S-Adenosyl-L-methionine <=> Juvenile hormone III + S-Adenosyl-L-homocysteine (R08151, EC 2.1.1.325). Catalysed by juvenile hormone-III synthase: jhamt.

Catecholamine biosynthesis, tyrosine => dopamine => noradrenaline => adrenaline (module M00042, partly present)
Step 1: L-Tyrosine <=> 3,4-Dihydroxy-L-phenylalanine. L-Tyrosine + Oxygen <=> 3,4-Dihydroxy-L-phenylalanine + H2O (R00731, EC 1.14.18.1). Catalysed by tyrosinase: 6546722, 6547312. Alternatively: Tetrahydrobiopterin + L-Tyrosine + Oxygen <=> 3,4-Dihydroxy-L-phenylalanine + Dihydrobiopterin + H2O (R01815, EC 1.14.16.2). Catalysed by tyrosine 3-monooxygenase: ple (6544948).
Step 2: 3,4-Dihydroxy-L-phenylalanine <=> Dopamine. 3,4-Dihydroxy-L-phenylalanine <=> Dopamine + CO2 (R02080, EC 4.1.1.28). Catalysed by aromatic-L-amino-acid/L-tryptophan decarboxylase: 6549499.
Step 3: Dopamine <=> L-Noradrenaline. Dopamine + 2 Ascorbate + Oxygen <=> L-Noradrenaline + 2 Monodehydroascorbate + H2O (R02535, EC 1.14.17.1). Catalysed by dopamine beta-monooxygenase: Tbh (6551562).
Step 4: L-Noradrenaline <=> L-Adrenaline. Reaction R02533. No gene is listed for this step.

Keratan sulfate degradation (module M00079, partly present)
Step 1: Keratan sulfate <=> (Gal)2 (GlcNAc)2 (S)3. Reaction R07805. No gene is listed for this step.
Step 2: (Gal)2 (GlcNAc)2 (S)3 <=> (Gal)2 (GlcNAc)2 (S)2. Reaction R07806. No gene is listed for this step.
Step 3: (Gal)2 (GlcNAc)2 (S)2 <=> (Gal)1 (GlcNAc)2 (S)2. G01977 + H2O <=> G13073 + D-Galactose (R07807, EC 3.2.1.23). Catalysed by beta-galactosidase: 6540666, 6553840.
Step 4: (Gal)1 (GlcNAc)2 (S)2 <=> (Gal)1 (GlcNAc)2 (S)1. G13073 + H2O <=> G13074 + Sulfate (R07808, EC 3.1.6.14). Catalysed by N-acetylglucosamine-6-sulfatase: 6549483.
Step 5: (Gal)1 (GlcNAc)2 (S)1 <=> (Gal)1 (GlcNAc)1 (S)1. G13074 + H2O <=> G01391 + N-Acetyl-D-glucosamine (R07809, EC 3.2.1.52). Catalysed by hexosaminidase: Hexo1 (6543887), Hexo2 (6549717).
* Alternative to steps 4-5: (Gal)1 (GlcNAc)2 (S)2 <=> (Gal)1 (GlcNAc)1 (S)1. G13073 + H2O <=> G01391 + N-Acetyl-D-glucosamine 6-sulfate (R07810, EC 3.2.1.52). Catalysed by hexosaminidase: Hexo1, Hexo2.

Lipoic acid biosynthesis, plants and bacteria, octanoyl-ACP => dihydrolipoyl-E2/H (module M00881, partly present)
Step 1: Octanoyl-[acp] <=> [Lipoyl-carrier protein E2]-N6-octanoyl-L-lysine. Octanoyl-[acp] + Lipoyl-carrier protein E2 <=> [Lipoyl-carrier protein E2]-N6-octanoyl-L-lysine + Acyl-carrier protein (R12427, EC 2.3.1.181). Catalysed by lipoyltransferase 1: Lipt1.
Step 2: [Lipoyl-carrier protein E2]-N6-octanoyl-L-lysine <=> Enzyme N6-(dihydrolipoyl)lysine. [Lipoyl-carrier protein E2]-N6-octanoyl-L-lysine + [Fe-S] cluster scaffold protein carrying a [4Fe-4S]2+ cluster + 2 S-Adenosyl-L-methionine + 2 Reduced [2Fe-2S] ferredoxin + 8 H+ <=> Enzyme N6-(dihydrolipoyl)lysine + [Fe-S] cluster scaffold protein + 2 Hydrogen sulfide + 4 Fe2+ + 2 L-Methionine + 2 5'-Deoxyadenosine + 2 Oxidized [2Fe-2S] ferredoxin (R12423, EC 2.8.1.8). Catalysed by lipoyl synthase: Las.
Step 3: From the substrate of step 1: Octanoyl-[acp] <=> [Glycine cleavage system H]-N6-octanoyl-L-lysine. Reaction R12428 (Lipt2), as in step 1 of module M00883.
Step 4: [Glycine cleavage system H]-N6-octanoyl-L-lysine <=> Dihydrolipoylprotein. Reaction R12424 (Las), as in step 2 of module M00883.

Ornithine-ammonia cycle (module M00978, partly present)
Step 1: Ammonia <=> L-Glutamine. ATP + L-Glutamate + Ammonia <=> ADP + Orthophosphate + L-Glutamine (R00253, EC 6.3.1.2). Catalysed by glutamine synthetase: Gs1 (6542273), Gs2 (6551620).
Step 2: L-Glutamine <=> Carbamoyl phosphate. Reaction R00575 (rudimentary), as in step 1 of module M00051.
Step 3: Carbamoyl phosphate <=> L-Citrulline. Reaction R01398. No gene is listed for this step.
Step 4: L-Citrulline <=> N-(L-Arginino)succinate. ATP + L-Citrulline + L-Aspartate <=> AMP + Diphosphate + N-(L-Arginino)succinate (R01954, EC 6.3.4.5). Catalysed by argininosuccinate synthase: Ass (6553180).
Step 5: N-(L-Arginino)succinate <=> L-Arginine. N-(L-Arginino)succinate <=> Fumarate + L-Arginine (R01086, EC 4.3.2.1). Catalysed by argininosuccinate lyase: Argl (6542324).
